One subsystem of Lactobacillus_reuteri_CF48_3A_ (opencobra/cobratoolbox), a genome-scale metabolic model of Limosilactobacillus reuteri CF48-3A: 4 reactions and 2 genes.

reaction | equation | compartment | EC | gene rule | PMID
Dimethylallyltranstransferase | Dimethylallyl diphosphate + Isopentenyl diphosphate → Geranyl diphosphate + Diphosphate | cytosol | 2.5.1.1 | 525341.3.peg.1679 | -
Geranyltranstransferase | Geranyl diphosphate + Isopentenyl diphosphate → Farnesyl diphosphate + Diphosphate | cytosol | 2.5.1.10 | 525341.3.peg.1679 | -
Farnesyltranstransferase | Farnesyl diphosphate + Isopentenyl diphosphate → 2-trans,6-trans,10-trans-geranylgeranyl diphosphate(3-) + Diphosphate | cytosol | 2.5.1.29 | 525341.3.peg.1220 | -
(R)-Mevalonate:NADP+ Oxidoreductase (Coa Acylating) | CoA + (R)-mevalonate + 2 NADP+ ⇌ 2 H+ + Hydroxymethylglutaryl-CoA + 2 NADPH | cytosol | - | - | -

Subsystem: Cholesterol metabolism